A KEGG organism pathway
Organism: Granulibacter bethesdensis CGDNIH4 (Prokaryotes > Bacteria > Alphaproteobacteria > Granulibacter) (part 3 of 7)
Derived from the reference map by orthology, which does not show that the pathway is active here.

Reaction sequence 32 (genes listed for only part of it):
Step 3: From the substrate of step 1: Acetyl-CoA <=> Acetyl-[acyl-carrier protein]. Reaction R01624. No gene is listed for this step.
Step 4: Acetyl-[acyl-carrier protein] + Malonyl-[acyl-carrier protein] <=> Acetoacetyl-[acp]. Reaction R04355 (GbCGDNIH4_0031, GbCGDNIH4_2208), as in step 1 of reaction sequence 1.
- Alternative to steps 3-4: Acetyl-CoA + Malonyl-[acyl-carrier protein] <=> Acetoacetyl-[acp]. Acetyl-CoA + Malonyl-[acyl-carrier protein] <=> Acetoacetyl-[acp] + CoA + CO2 (R10707, EC 2.3.1.180). Catalysed by 3-oxoacyl-[acyl-carrier-protein] synthase III: GbCGDNIH4_1014.

Reaction sequence 33:
Step 1: D-Glucose 1-phosphate <=> dTDP-glucose. dTTP + D-Glucose 1-phosphate <=> Diphosphate + dTDP-glucose (R02328, EC 2.7.7.24). Catalysed by glucose-1-phosphate thymidylyltransferase: GbCGDNIH4_0103.
Step 2: dTDP-glucose <=> dTDP-4-oxo-6-deoxy-D-glucose. dTDP-glucose <=> dTDP-4-oxo-6-deoxy-D-glucose + H2O (R06513, EC 4.2.1.46). Catalysed by dTDP-glucose 4,6-dehydratase: GbCGDNIH4_0102.
Step 3: dTDP-4-oxo-6-deoxy-D-glucose <=> dTDP-4-dehydro-beta-L-rhamnose (R06514, EC 5.1.3.13). Catalysed by dTDP-4-dehydrorhamnose 3,5-epimerase: GbCGDNIH4_0104.
Step 4: dTDP-4-dehydro-beta-L-rhamnose <=> dTDP-L-rhamnose. dTDP-L-rhamnose + NADP+ <=> dTDP-4-dehydro-beta-L-rhamnose + NADPH + H+ (R02777, EC 1.1.1.133). Catalysed by dTDP-4-dehydrorhamnose reductase: GbCGDNIH4_0105.

Reaction sequence 34:
Step 1: Octanoyl-[acp] <=> [Lipoyl-carrier protein E2]-N6-octanoyl-L-lysine. Octanoyl-[acp] + Lipoyl-carrier protein E2 <=> [Lipoyl-carrier protein E2]-N6-octanoyl-L-lysine + Acyl-carrier protein (R12427, EC 2.3.1.181). Catalysed by lipoyl(octanoyl) transferase: GbCGDNIH4_0587.
Step 2: [Lipoyl-carrier protein E2]-N6-octanoyl-L-lysine <=> Enzyme N6-(dihydrolipoyl)lysine. [Lipoyl-carrier protein E2]-N6-octanoyl-L-lysine + [Fe-S] cluster scaffold protein carrying a [4Fe-4S]2+ cluster + 2 S-Adenosyl-L-methionine + 2 Reduced [2Fe-2S] ferredoxin + 8 H+ <=> Enzyme N6-(dihydrolipoyl)lysine + [Fe-S] cluster scaffold protein + 2 Hydrogen sulfide + 4 Fe2+ + 2 L-Methionine + 2 5'-Deoxyadenosine + 2 Oxidized [2Fe-2S] ferredoxin (R12423, EC 2.8.1.8). Catalysed by lipoyl synthase: GbCGDNIH4_1188.
Step 3: From the substrate of step 1: Octanoyl-[acp] <=> [Glycine cleavage system H]-N6-octanoyl-L-lysine. Octanoyl-[acp] + Glycine cleavage system H <=> [Glycine cleavage system H]-N6-octanoyl-L-lysine + Acyl-carrier protein (R12428, EC 2.3.1.181). Catalysed by lipoyl(octanoyl) transferase: GbCGDNIH4_0587.
Step 4: [Glycine cleavage system H]-N6-octanoyl-L-lysine <=> Dihydrolipoylprotein. [Glycine cleavage system H]-N6-octanoyl-L-lysine + [Fe-S] cluster scaffold protein carrying a [4Fe-4S]2+ cluster + 2 S-Adenosyl-L-methionine + 2 Reduced [2Fe-2S] ferredoxin + 8 H+ <=> Dihydrolipoylprotein + [Fe-S] cluster scaffold protein + 2 Hydrogen sulfide + 4 Fe2+ + 2 L-Methionine + 2 5'-Deoxyadenosine + 2 Oxidized [2Fe-2S] ferredoxin (R12424, EC 2.8.1.8). Catalysed by lipoyl synthase: GbCGDNIH4_1188.

Reaction sequence 35:
Step 1: 5-(2-Hydroxyethyl)-4-methylthiazole <=> 4-Methyl-5-(2-phosphooxyethyl)thiazole. ATP + 5-(2-Hydroxyethyl)-4-methylthiazole <=> ADP + 4-Methyl-5-(2-phosphooxyethyl)thiazole (R04448, EC 2.7.1.50). Catalysed by hydroxyethylthiazole kinase: GbCGDNIH4_0300.
Step 2: New starting compound: 4-Amino-5-hydroxymethyl-2-methylpyrimidine <=> 4-Amino-2-methyl-5-(phosphooxymethyl)pyrimidine. ATP + 4-Amino-5-hydroxymethyl-2-methylpyrimidine <=> ADP + 4-Amino-2-methyl-5-(phosphooxymethyl)pyrimidine (R03471, EC 2.7.1.49). Catalysed by hydroxymethylpyrimidine/phosphomethylpyrimidine kinase: GbCGDNIH4_1113.
Step 3: 4-Amino-2-methyl-5-(phosphooxymethyl)pyrimidine <=> 4-Amino-5-hydroxymethyl-2-methylpyrimidine diphosphate. ATP + 4-Amino-2-methyl-5-(phosphooxymethyl)pyrimidine <=> ADP + 4-Amino-5-hydroxymethyl-2-methylpyrimidine diphosphate (R04509, EC 2.7.4.7). Catalysed by hydroxymethylpyrimidine/phosphomethylpyrimidine kinase: GbCGDNIH4_1113.
Step 4: 4-Amino-5-hydroxymethyl-2-methylpyrimidine diphosphate + 4-Methyl-5-(2-phosphooxyethyl)thiazole <=> Thiamin monophosphate. 4-Amino-5-hydroxymethyl-2-methylpyrimidine diphosphate + 4-Methyl-5-(2-phosphooxyethyl)thiazole <=> Diphosphate + Thiamin monophosphate (R03223, EC 2.5.1.3). Catalysed by thiamine-phosphate pyrophosphorylase: GbCGDNIH4_1089, GbCGDNIH4_2344.

Reaction sequence 36:
Step 1: L-Glutamate <=> L-Glutamyl 5-phosphate. ATP + L-Glutamate <=> ADP + L-Glutamyl 5-phosphate (R00239, EC 2.7.2.11). Catalysed by glutamate 5-kinase: GbCGDNIH4_1706.
Step 2: L-Glutamyl 5-phosphate <=> L-Glutamate 5-semialdehyde. L-Glutamate 5-semialdehyde + Orthophosphate + NADP+ <=> L-Glutamyl 5-phosphate + NADPH + H+ (R03313, EC 1.2.1.41). Catalysed by glutamate-5-semialdehyde dehydrogenase: GbCGDNIH4_1708.
Step 3: L-Glutamate 5-semialdehyde <=> (S)-1-Pyrroline-5-carboxylate. L-Glutamate 5-semialdehyde <=> (S)-1-Pyrroline-5-carboxylate + H2O (R03314). Non-enzymatic.
Step 4: (S)-1-Pyrroline-5-carboxylate <=> L-Proline. L-Proline + NADP+ <=> (S)-1-Pyrroline-5-carboxylate + NADPH + H+ (R01251, EC 1.5.1.2). Catalysed by pyrroline-5-carboxylate reductase: GbCGDNIH4_2307.

Reaction sequence 37:
Step 1: Choline <=> Betaine aldehyde. Choline + Acceptor <=> Betaine aldehyde + Reduced acceptor (R01025, EC 1.1.99.1). Catalysed by choline dehydrogenase: GbCGDNIH4_1607.
Step 2: Betaine aldehyde <=> Betaine. Betaine aldehyde + NAD+ + H2O <=> Betaine + NADH + 2 H+ (R02565, EC 1.2.1.8). Catalysed by betaine-aldehyde dehydrogenase: GbCGDNIH4_1608. Alternatively: Betaine aldehyde + NADP+ + H2O <=> Betaine + NADPH + 2 H+ (R02566, EC 1.2.1.8). Catalysed by betaine-aldehyde dehydrogenase: GbCGDNIH4_1608.

Reaction sequence 38:
Step 1: Nitrate <=> Nitrite. Nitrite + Acceptor + H2O <=> Nitrate + Reduced acceptor (R00798, EC 1.7.99.-). Catalysed by assimilatory nitrate reductase catalytic subunit: GbCGDNIH4_1725.
Step 2: Nitrite <=> Ammonia. Ammonia + 3 NAD+ + 2 H2O <=> Nitrite + 3 NADH + 3 H+ (R00787, EC 1.7.1.4). Catalysed by nitrite reductase [NAD(P)H] small subunit: GbCGDNIH4_1726; nitrite reductase [NAD(P)H] large subunit: GbCGDNIH4_1727. Alternatively: Ammonia + 3 NADP+ + 2 H2O <=> Nitrite + 3 NADPH + 3 H+ (R00789, EC 1.7.1.4). Catalysed by nitrite reductase [NAD(P)H] small subunit: GbCGDNIH4_1726; nitrite reductase [NAD(P)H] large subunit: GbCGDNIH4_1727.

Reaction sequence 39:
Step 1: Phosphatidylethanolamine <=> Phosphatidyl-N-methylethanolamine. S-Adenosyl-L-methionine + Phosphatidylethanolamine <=> S-Adenosyl-L-homocysteine + Phosphatidyl-N-methylethanolamine (R02056, EC 2.1.1.17). Catalysed by phosphatidylethanolamine/phosphatidyl-N-methylethanolamine N-methyltransferase: GbCGDNIH4_0800, GbCGDNIH4_2260.
Step 2: Phosphatidyl-N-methylethanolamine <=> Phosphatidyl-N-dimethylethanolamine. S-Adenosyl-L-methionine + Phosphatidyl-N-methylethanolamine <=> S-Adenosyl-L-homocysteine + Phosphatidyl-N-dimethylethanolamine (R03424, EC 2.1.1.71). Catalysed by phosphatidylethanolamine/phosphatidyl-N-methylethanolamine N-methyltransferase: GbCGDNIH4_0800, GbCGDNIH4_2260.
Step 3: Phosphatidyl-N-dimethylethanolamine <=> Phosphatidylcholine. S-Adenosyl-L-methionine + Phosphatidyl-N-dimethylethanolamine <=> S-Adenosyl-L-homocysteine + Phosphatidylcholine (R01320, EC 2.1.1.71). Catalysed by phosphatidylethanolamine/phosphatidyl-N-methylethanolamine N-methyltransferase: GbCGDNIH4_0800, GbCGDNIH4_2260.

Reaction sequence 40:
Step 1: Phosphatidate <=> CDP-diacylglycerol. CTP + Phosphatidate <=> Diphosphate + CDP-diacylglycerol (R01799, EC 2.7.7.41). Catalysed by phosphatidate cytidylyltransferase: GbCGDNIH4_0937.
Step 2: CDP-diacylglycerol <=> Phosphatidylserine. CDP-diacylglycerol + L-Serine <=> CMP + Phosphatidylserine (R01800, EC 2.7.8.8). Catalysed by CDP-diacylglycerol---serine O-phosphatidyltransferase: GbCGDNIH4_0342.
Step 3: Phosphatidylserine <=> Phosphatidylethanolamine. Phosphatidylserine <=> Phosphatidylethanolamine + CO2 (R02055, EC 4.1.1.65). Catalysed by phosphatidylserine decarboxylase: GbCGDNIH4_0341.

Reaction sequence 41:
Step 1: D-Fructose 6-phosphate <=> D-Mannose 6-phosphate. D-Mannose 6-phosphate <=> D-Fructose 6-phosphate (R00772, EC 5.3.1.8). Catalysed by mannose-1-phosphate guanylyltransferase / mannose-6-phosphate isomerase: GbCGDNIH4_0356.
Step 2: D-Mannose 6-phosphate <=> D-Mannose 1-phosphate (R01818, EC 5.4.2.8). Catalysed by phosphomannomutase: GbCGDNIH4_0590.
Step 3: D-Mannose 1-phosphate <=> GDP-mannose. GTP + D-Mannose 1-phosphate <=> Diphosphate + GDP-mannose (R00885, EC 2.7.7.13). Catalysed by mannose-1-phosphate guanylyltransferase / mannose-6-phosphate isomerase: GbCGDNIH4_0356.

Reaction sequence 42:
Step 1: GDP-mannose <=> GDP-4-dehydro-6-deoxy-D-mannose. GDP-mannose <=> GDP-4-dehydro-6-deoxy-D-mannose + H2O (R00888, EC 4.2.1.47). Catalysed by GDPmannose 4,6-dehydratase: GbCGDNIH4_2354.
Step 2: GDP-4-dehydro-6-deoxy-D-mannose <=> GDP-6-deoxy-D-mannose. GDP-6-deoxy-D-mannose + NAD+ <=> GDP-4-dehydro-6-deoxy-D-mannose + NADH + H+ (R03397, EC 1.1.1.281). Catalysed by GDP-4-dehydro-6-deoxy-D-mannose reductase: GbCGDNIH4_1716. Alternatively: GDP-6-deoxy-D-mannose + NADP+ <=> GDP-4-dehydro-6-deoxy-D-mannose + NADPH + H+ (R03399, EC 1.1.1.281). Catalysed by GDP-4-dehydro-6-deoxy-D-mannose reductase: GbCGDNIH4_1716.

Reaction sequence 43:
Step 1: L-Serine <=> O-Acetyl-L-serine. L-Serine + Acetyl-CoA <=> O-Acetyl-L-serine + CoA (R00586, EC 2.3.1.30). Catalysed by serine O-acetyltransferase: GbCGDNIH4_2272.
Step 2: O-Acetyl-L-serine + Hydrogen sulfide <=> L-Cysteine. O-Acetyl-L-serine + Hydrogen sulfide <=> L-Cysteine + Acetate (R00897, EC 2.5.1.47). Catalysed by cysteine synthase: GbCGDNIH4_0906, GbCGDNIH4_1397.

Reaction sequence 44:
Step 1: L-Glutamate <=> gamma-L-Glutamyl-L-cysteine. ATP + L-Glutamate + L-Cysteine <=> ADP + Orthophosphate + gamma-L-Glutamyl-L-cysteine (R00894, EC 6.3.2.2). Catalysed by glutamate---cysteine ligase: GbCGDNIH4_2187.
Step 2: gamma-L-Glutamyl-L-cysteine <=> Glutathione. ATP + gamma-L-Glutamyl-L-cysteine + Glycine <=> ADP + Orthophosphate + Glutathione (R00497, EC 6.3.2.3). Catalysed by glutathione synthase: GbCGDNIH4_0112.

Reaction sequence 45:
Step 1: L-Proline <=> (S)-1-Pyrroline-5-carboxylate. L-Proline + Quinone <=> (S)-1-Pyrroline-5-carboxylate + Hydroquinone (R01253, EC 1.5.5.2). Catalysed by RHH-type transcriptional regulator, proline utilization regulon repressor / proline dehydrogenase / delta 1-pyrroline-5-carboxylate dehydrogenase: GbCGDNIH4_0110.
Step 2: (S)-1-Pyrroline-5-carboxylate <=> L-Glutamate 5-semialdehyde. L-Glutamate 5-semialdehyde <=> (S)-1-Pyrroline-5-carboxylate + H2O (R03314). Non-enzymatic.
Step 3: L-Glutamate 5-semialdehyde <=> L-Glutamate. L-Glutamate 5-semialdehyde + NADP+ + H2O <=> L-Glutamate + NADPH + H+ (R13148, EC 1.2.1.88). Catalysed by RHH-type transcriptional regulator, proline utilization regulon repressor / proline dehydrogenase / delta 1-pyrroline-5-carboxylate dehydrogenase: GbCGDNIH4_0110.

Reaction sequence 46:
Step 1: UDP-glucose <=> UDP-glucuronate. UDP-glucose + H2O + 2 NAD+ <=> UDP-glucuronate + 2 NADH + 2 H+ (R00286, EC 1.1.1.22). Catalysed by UDPglucose 6-dehydrogenase: GbCGDNIH4_2221.
Step 2: UDP-glucuronate <=> UDP-D-galacturonate (R01385, EC 5.1.3.6). Catalysed by UDP-glucuronate 4-epimerase: GbCGDNIH4_0736.

Reaction sequence 47 (genes listed for only part of it):
Step 1: CO2 + D-Ribulose 1,5-bisphosphate <=> 3-Phospho-D-glycerate. Reaction R00024. No gene is listed for this step.
Step 2: 3-Phospho-D-glycerate <=> 3-Phospho-D-glyceroyl phosphate. Reaction R01512 (GbCGDNIH4_0312), as in step 3 of reaction sequence 15.
Step 3: 3-Phospho-D-glyceroyl phosphate <=> D-Glyceraldehyde 3-phosphate. Reaction R01061 (GbCGDNIH4_0311), as in step 2 of reaction sequence 15.
Step 4: D-Glyceraldehyde 3-phosphate <=> Glycerone phosphate. Reaction R01015 (GbCGDNIH4_0826), as in step 1 of reaction sequence 15.
Step 5: D-Glyceraldehyde 3-phosphate + Glycerone phosphate <=> D-Fructose 1,6-bisphosphate. D-Fructose 1,6-bisphosphate <=> Glycerone phosphate + D-Glyceraldehyde 3-phosphate (R01068, EC 4.1.2.13). Catalysed by fructose-bisphosphate aldolase, class I: GbCGDNIH4_1090.
Step 6: D-Fructose 1,6-bisphosphate <=> D-Fructose 6-phosphate. D-Fructose 1,6-bisphosphate + H2O <=> D-Fructose 6-phosphate + Orthophosphate (R00762, EC 3.1.3.11). Catalysed by fructose-1,6-bisphosphatase II / sedoheptulose-1,7-bisphosphatase: GbCGDNIH4_1399.
Step 7: D-Fructose 6-phosphate + D-Glyceraldehyde 3-phosphate <=> D-Erythrose 4-phosphate + D-Xylulose 5-phosphate. Reaction R01067 (GbCGDNIH4_0856), as in step 8 of reaction sequence 3.
Step 8: D-Erythrose 4-phosphate + Glycerone phosphate <=> Sedoheptulose 1,7-bisphosphate. Sedoheptulose 1,7-bisphosphate <=> Glycerone phosphate + D-Erythrose 4-phosphate (R01829, EC 4.1.2.13). Catalysed by fructose-bisphosphate aldolase, class I: GbCGDNIH4_1090.
Step 9: From the product of step 7: D-Erythrose 4-phosphate + D-Fructose 6-phosphate <=> Sedoheptulose 7-phosphate + D-Glyceraldehyde 3-phosphate. Reaction R08575 (GbCGDNIH4_0855), as in step 7 of reaction sequence 3.
Step 10: From the product of step 8: Sedoheptulose 1,7-bisphosphate <=> Sedoheptulose 7-phosphate. Sedoheptulose 1,7-bisphosphate + H2O <=> Sedoheptulose 7-phosphate + Orthophosphate (R01845, EC 3.1.3.11, 3.1.3.37). Catalysed by fructose-1,6-bisphosphatase II / sedoheptulose-1,7-bisphosphatase: GbCGDNIH4_1399.
Step 11: Sedoheptulose 7-phosphate + D-Glyceraldehyde 3-phosphate <=> D-Ribose 5-phosphate + D-Xylulose 5-phosphate. Reaction R01641 (GbCGDNIH4_0856), as in step 6 of reaction sequence 3.
Step 12: D-Ribose 5-phosphate <=> D-Ribulose 5-phosphate. Reaction R01056 (GbCGDNIH4_0858), as in step 5 of reaction sequence 3.
Step 13: From the product of step 11: D-Xylulose 5-phosphate <=> D-Ribulose 5-phosphate. Reaction R01529 (GbCGDNIH4_2141), as in step 4 of reaction sequence 3.
Step 14: D-Ribulose 5-phosphate <=> D-Ribulose 1,5-bisphosphate. ATP + D-Ribulose 5-phosphate <=> ADP + D-Ribulose 1,5-bisphosphate (R01523, EC 2.7.1.19). Catalysed by phosphoribulokinase: GbCGDNIH4_2139.

Reaction sequence 48 (genes listed for only part of it):
Step 1: Uroporphyrinogen III <=> Precorrin 2. 2 S-Adenosyl-L-methionine + Uroporphyrinogen III <=> 2 S-Adenosyl-L-homocysteine + Precorrin 2 (R03194, EC 2.1.1.107). Catalysed by uroporphyrin-III C-methyltransferase / precorrin-2 dehydrogenase / sirohydrochlorin ferrochelatase: GbCGDNIH4_0735.
Step 2: Precorrin 2 <=> Sirohydrochlorin. Precorrin 2 + NAD+ <=> Sirohydrochlorin + NADH + H+ (R03947, EC 1.3.1.76). Catalysed by uroporphyrin-III C-methyltransferase / precorrin-2 dehydrogenase / sirohydrochlorin ferrochelatase: GbCGDNIH4_0735.
Step 3: Sirohydrochlorin <=> Cobalt-sirohydrochlorin. Reaction R05807. No gene is listed for this step.
Step 4: Cobalt-sirohydrochlorin <=> Cobalt-factor III. Cobalt-sirohydrochlorin + S-Adenosyl-L-methionine <=> Cobalt-factor III + S-Adenosyl-L-homocysteine (R05808, EC 2.1.1.151). Catalysed by precorrin-2/cobalt-factor-2 C20-methyltransferase: GbCGDNIH4_0661.
Step 5: Cobalt-factor III <=> Cobalt-precorrin 4. S-Adenosyl-L-methionine + Cobalt-factor III + Reduced acceptor <=> S-Adenosyl-L-homocysteine + Cobalt-precorrin 4 + Acceptor (R11580, EC 2.1.1.272). Catalysed by precorrin-3B C17-methyltransferase / cobalt-factor III methyltransferase: GbCGDNIH4_0662.
Step 6: Cobalt-precorrin 4 <=> Cobalt-precorrin 5A. Cobalt-precorrin 4 + S-Adenosyl-L-methionine <=> Cobalt-precorrin 5A + S-Adenosyl-L-homocysteine (R05810, EC 2.1.1.271). Catalysed by precorrin-4/cobalt-precorrin-4 C11-methyltransferase: GbCGDNIH4_0665.
Step 7: Cobalt-precorrin 5A <=> Cobalt-precorrin 5B. Cobalt-precorrin 5A + H2O <=> Cobalt-precorrin 5B + Acetaldehyde (R07772, EC 3.7.1.12). Catalysed by cobalt-precorrin 5A hydrolase: GbCGDNIH4_0664.
Step 8: Cobalt-precorrin 5B <=> Cobalt-precorrin 6. Cobalt-precorrin 5B + S-Adenosyl-L-methionine <=> Cobalt-precorrin 6 + S-Adenosyl-L-homocysteine (R07773, EC 2.1.1.195). Catalysed by cobalt-precorrin-5B (C1)-methyltransferase: GbCGDNIH4_0666.
Step 9: Cobalt-precorrin 6 <=> Cobalt-dihydro-precorrin 6. Reaction R05812. No gene is listed for this step.
Step 10: Cobalt-dihydro-precorrin 6 <=> Cobalt-precorrin 7. Cobalt-dihydro-precorrin 6 + S-Adenosyl-L-methionine <=> Cobalt-precorrin 7 + S-Adenosyl-L-homocysteine + CO2 (R07774, EC 2.1.1.196). Catalysed by precorrin-6B C5,15-methyltransferase / cobalt-precorrin-6B C5,C15-methyltransferase: GbCGDNIH4_0663.
Step 11: Cobalt-precorrin 7 <=> Cobalt-precorrin 8. Cobalt-precorrin 7 + S-Adenosyl-L-methionine <=> Cobalt-precorrin 8 + S-Adenosyl-L-homocysteine (R07775, EC 2.1.1.289). Catalysed by precorrin-6B C5,15-methyltransferase / cobalt-precorrin-6B C5,C15-methyltransferase: GbCGDNIH4_0663.
Step 12: Cobalt-precorrin 8 <=> Cobyrinate (R05814, EC 5.4.99.60). Catalysed by precorrin-8X/cobalt-precorrin-8 methylmutase: GbCGDNIH4_0660.
Step 13: Cobyrinate <=> Cob(II)yrinate a,c diamide. Cobyrinate + 2 L-Glutamine + 2 ATP + 2 H2O <=> Cob(II)yrinate a,c diamide + 2 L-Glutamate + 2 ADP + 2 Orthophosphate (R05815, EC 6.3.5.11). Catalysed by cobyrinic acid a,c-diamide synthase: GbCGDNIH4_0667.

Reaction sequence 49 (genes listed for only part of it):
Step 1: alpha-D-Glucose <=> alpha-D-Glucose 6-phosphate. ATP + alpha-D-Glucose <=> ADP + alpha-D-Glucose 6-phosphate (R01786, EC 2.7.1.2). Catalysed by glucokinase: GbCGDNIH4_0980. Alternatively: Polyphosphate + alpha-D-Glucose <=> Polyphosphate + alpha-D-Glucose 6-phosphate (R02189, EC 2.7.1.63). Catalysed by polyphosphate glucokinase: GbCGDNIH4_0537.
Step 2: alpha-D-Glucose 6-phosphate <=> D-Fructose 6-phosphate. Reaction R13199 (GbCGDNIH4_0855), as in step 9 of reaction sequence 3.
Step 3: D-Fructose 6-phosphate <=> D-Fructose 1,6-bisphosphate. Reaction R00756 or R05805. No gene is listed for this step.
Step 4: D-Fructose 1,6-bisphosphate <=> Glycerone phosphate + D-Glyceraldehyde 3-phosphate. Reaction R01068 (GbCGDNIH4_1090), as in step 5 of reaction sequence 47.
Step 5: Glycerone phosphate <=> D-Glyceraldehyde 3-phosphate. Reaction R01015 (GbCGDNIH4_0826), as in step 1 of reaction sequence 15.
Step 6: D-Glyceraldehyde 3-phosphate <=> 3-Phospho-D-glyceroyl phosphate. Reaction R01061 (GbCGDNIH4_0311), as in step 2 of reaction sequence 15.
Step 7: 3-Phospho-D-glyceroyl phosphate <=> 3-Phospho-D-glycerate. Reaction R01512 (GbCGDNIH4_0312), as in step 3 of reaction sequence 15.
Step 8: 3-Phospho-D-glycerate <=> 2-Phospho-D-glycerate. Reaction R01518 (GbCGDNIH4_1712), as in step 4 of reaction sequence 15.
Step 9: 2-Phospho-D-glycerate <=> Phosphoenolpyruvate. Reaction R00658 (GbCGDNIH4_1181), as in step 5 of reaction sequence 8.
Step 10: Phosphoenolpyruvate <=> Pyruvate. Reaction R00200 (GbCGDNIH4_0363), as in step 6 of reaction sequence 15.

Reaction sequence 50 (genes listed for only part of it):
Step 1: UDP-N-acetyl-alpha-D-glucosamine <=> UDP-3-O-(3-hydroxytetradecanoyl)-N-acetylglucosamine. (3R)-3-Hydroxytetradecanoyl-[acyl-carrier protein] + UDP-N-acetyl-alpha-D-glucosamine <=> Acyl-carrier protein + UDP-3-O-(3-hydroxytetradecanoyl)-N-acetylglucosamine (R04567, EC 2.3.1.129). Catalysed by UDP-N-acetylglucosamine acyltransferase: GbCGDNIH4_0944.
Step 2: UDP-3-O-(3-hydroxytetradecanoyl)-N-acetylglucosamine <=> UDP-3-O-(3-hydroxytetradecanoyl)-D-glucosamine. UDP-3-O-(3-hydroxytetradecanoyl)-N-acetylglucosamine + H2O <=> UDP-3-O-(3-hydroxytetradecanoyl)-D-glucosamine + Acetate (R04587, EC 3.5.1.108). Catalysed by UDP-3-O-[3-hydroxymyristoyl] N-acetylglucosamine deacetylase: GbCGDNIH4_0422.
Step 3: UDP-3-O-(3-hydroxytetradecanoyl)-D-glucosamine <=> UDP-2,3-bis(3-hydroxytetradecanoyl)glucosamine. UDP-3-O-(3-hydroxytetradecanoyl)-D-glucosamine + (3R)-3-Hydroxytetradecanoyl-[acyl-carrier protein] <=> UDP-2,3-bis(3-hydroxytetradecanoyl)glucosamine + Acyl-carrier protein (R04550, EC 2.3.1.191). Catalysed by UDP-3-O-[3-hydroxymyristoyl] glucosamine N-acyltransferase: GbCGDNIH4_0942.
Step 4: UDP-2,3-bis(3-hydroxytetradecanoyl)glucosamine <=> Lipid X. UDP-2,3-bis(3-hydroxytetradecanoyl)glucosamine + H2O <=> UMP + Lipid X (R04549, EC 3.6.1.54). Catalysed by UDP-2,3-diacylglucosamine hydrolase: GbCGDNIH4_0945.
Step 5: UDP-2,3-bis(3-hydroxytetradecanoyl)glucosamine + Lipid X <=> Lipid A disaccharide. UDP-2,3-bis(3-hydroxytetradecanoyl)glucosamine + Lipid X <=> UDP + Lipid A disaccharide (R04606, EC 2.4.1.182). Catalysed by lipid-A-disaccharide synthase: GbCGDNIH4_1441.
Step 6: Lipid A disaccharide <=> 2,3,2'3'-Tetrakis(3-hydroxytetradecanoyl)-D-glucosaminyl-1,6-beta-D-glucosamine 1,4'-bisphosphate. ATP + Lipid A disaccharide <=> ADP + 2,3,2'3'-Tetrakis(3-hydroxytetradecanoyl)-D-glucosaminyl-1,6-beta-D-glucosamine 1,4'-bisphosphate (R04657, EC 2.7.1.130). Catalysed by tetraacyldisaccharide 4'-kinase: GbCGDNIH4_2244.
Step 7: 2,3,2'3'-Tetrakis(3-hydroxytetradecanoyl)-D-glucosaminyl-1,6-beta-D-glucosamine 1,4'-bisphosphate <=> 3-Deoxy-D-manno-octulosonyl-lipid IV(A). 2,3,2'3'-Tetrakis(3-hydroxytetradecanoyl)-D-glucosaminyl-1,6-beta-D-glucosamine 1,4'-bisphosphate + CMP-3-deoxy-D-manno-octulosonate <=> 3-Deoxy-D-manno-octulosonyl-lipid IV(A) + CMP (R04658, EC 2.4.99.12). Catalysed by 3-deoxy-D-manno-octulosonic-acid transferase: GbCGDNIH4_2245.
Step 8: 3-Deoxy-D-manno-octulosonyl-lipid IV(A) <=> KDO2-lipid IVA. 3-Deoxy-D-manno-octulosonyl-lipid IV(A) + CMP-3-deoxy-D-manno-octulosonate <=> KDO2-lipid IVA + CMP (R05074, EC 2.4.99.13). Catalysed by 3-deoxy-D-manno-octulosonic-acid transferase: GbCGDNIH4_2245.
Step 9: KDO2-lipid IVA <=> Lauroyl-KDO2-lipid IV(A). Dodecanoyl-[acyl-carrier protein] + KDO2-lipid IVA <=> Lauroyl-KDO2-lipid IV(A) + Acyl-carrier protein (R05146, EC 2.3.1.241). Catalysed by Kdo2-lipid IVA lauroyltransferase/acyltransferase: GbCGDNIH4_2243.
Step 10: Lauroyl-KDO2-lipid IV(A) <=> KDO2-lipid A. Reaction R05075. No gene is listed for this step.

Reaction sequence 51 (genes listed for only part of it):
Step 1: L-Aspartate <=> 4-Phospho-L-aspartate. Reaction R00480 (GbCGDNIH4_0600), as in step 1 of reaction sequence 7.
Step 2: 4-Phospho-L-aspartate <=> L-Aspartate 4-semialdehyde. Reaction R02291 (GbCGDNIH4_2081), as in step 2 of reaction sequence 7.
Step 3: L-Aspartate 4-semialdehyde <=> L-Homoserine. Reaction R01773 (GbCGDNIH4_1434), as in step 3 of reaction sequence 16. Alternatively: Reaction R01775 (GbCGDNIH4_1434), as in step 3 of reaction sequence 16.
Step 4: L-Homoserine <=> O-Succinyl-L-homoserine. Succinyl-CoA + L-Homoserine <=> CoA + O-Succinyl-L-homoserine (R01777, EC 2.3.1.46). Catalysed by homoserine O-acetyltransferase/O-succinyltransferase: GbCGDNIH4_0142.
Step 5: O-Succinyl-L-homoserine <=> L-Cystathionine. Reaction R03260. No gene is listed for this step.
Step 6: From the product of step 3: L-Homoserine <=> O-Phospho-L-homoserine. Reaction R01771 (GbCGDNIH4_1876), as in step 4 of reaction sequence 16.
Step 7: O-Phospho-L-homoserine <=> L-Cystathionine. Reaction R13363. No gene is listed for this step.
Step 8: L-Cystathionine <=> L-Homocysteine. L-Cystathionine + H2O <=> L-Homocysteine + Ammonia + Pyruvate (R01286, EC 4.4.1.13). Catalysed by cysteine-S-conjugate beta-lyase: GbCGDNIH4_0970.
Step 9: L-Homocysteine <=> L-Methionine. 5-Methyltetrahydrofolate + L-Homocysteine <=> Tetrahydrofolate + L-Methionine (R00946, EC 2.1.1.13). Catalysed by 5-methyltetrahydrofolate--homocysteine methyltransferase: GbCGDNIH4_0151. Alternatively: 5-Methyltetrahydropteroyltri-L-glutamate + L-Homocysteine <=> Tetrahydropteroyltri-L-glutamate + L-Methionine (R04405, EC 2.1.1.14). Catalysed by 5-methyltetrahydropteroyltriglutamate--homocysteine methyltransferase: GbCGDNIH4_0783.

Reaction sequence 52 (genes listed for only part of it):
Step 1: Uroporphyrinogen III <=> Precorrin 2. Reaction R03194 (GbCGDNIH4_0735), as in step 1 of reaction sequence 48.
Step 2: Precorrin 2 <=> Precorrin 3A. S-Adenosyl-L-methionine + Precorrin 2 <=> S-Adenosyl-L-homocysteine + Precorrin 3A + H+ (R03948, EC 2.1.1.130). Catalysed by precorrin-2/cobalt-factor-2 C20-methyltransferase: GbCGDNIH4_0661.
Step 3: Precorrin 3A <=> Precorrin 3B. Precorrin 3A + Oxygen + NADH + H+ <=> Precorrin 3B + NAD+ + H2O (R05217, EC 1.14.13.83). Catalysed by precorrin-3B synthase: GbCGDNIH4_0659.
Step 4: Precorrin 3B <=> Precorrin 4. S-Adenosyl-L-methionine + Precorrin 3B <=> S-Adenosyl-L-homocysteine + Precorrin 4 (R05180, EC 2.1.1.131). Catalysed by precorrin-3B C17-methyltransferase / cobalt-factor III methyltransferase: GbCGDNIH4_0662.
Step 5: Precorrin 4 <=> Precorrin 5. S-Adenosyl-L-methionine + Precorrin 4 <=> S-Adenosyl-L-homocysteine + Precorrin 5 (R05181, EC 2.1.1.133). Catalysed by precorrin-4/cobalt-precorrin-4 C11-methyltransferase: GbCGDNIH4_0665.
Step 6: Precorrin 5 <=> Precorrin 6X. Reaction R05219. No gene is listed for this step.
Step 7: Precorrin 6X <=> Precorrin 6Y. Reaction R05150. No gene is listed for this step.
Step 8: Precorrin 6Y <=> Precorrin 8X. 2 S-Adenosyl-L-methionine + Precorrin 6Y <=> 2 S-Adenosyl-L-homocysteine + Precorrin 8X + CO2 (R05149, EC 2.1.1.132). Catalysed by precorrin-6B C5,15-methyltransferase / cobalt-precorrin-6B C5,C15-methyltransferase: GbCGDNIH4_0663.
Step 9: Precorrin 8X <=> Hydrogenobyrinate (R05177, EC 5.4.99.61). Catalysed by precorrin-8X/cobalt-precorrin-8 methylmutase: GbCGDNIH4_0660.
Step 10: Hydrogenobyrinate <=> Hydrogenobyrinate a,c diamide. Hydrogenobyrinate + 2 L-Glutamine + 2 ATP + 2 H2O <=> Hydrogenobyrinate a,c diamide + 2 Orthophosphate + 2 L-Glutamate + 2 ADP (R05224, EC 6.3.5.9). Catalysed by cobyrinic acid a,c-diamide synthase: GbCGDNIH4_0667.
Step 11: Hydrogenobyrinate a,c diamide <=> Cob(II)yrinate a,c diamide. Hydrogenobyrinate a,c diamide + Cobalt ion + ATP + H2O <=> Cob(II)yrinate a,c diamide + Orthophosphate + ADP + H+ (R05227, EC 6.6.1.2). Catalysed by cobaltochelatase CobN: GbCGDNIH4_0658; cobaltochelatase CobS: GbCGDNIH4_0631; cobaltochelatase CobT: GbCGDNIH4_0632.

Reaction sequence 53 (genes listed for only part of it):
Step 1: GTP <=> 2,5-Diamino-6-(5-phospho-D-ribosylamino)pyrimidin-4(3H)-one. GTP + 4 H2O <=> Formate + 2,5-Diamino-6-(5-phospho-D-ribosylamino)pyrimidin-4(3H)-one + 2 Orthophosphate (R00425, EC 3.5.4.25). Catalysed by 3,4-dihydroxy 2-butanone 4-phosphate synthase / GTP cyclohydrolase II: GbCGDNIH4_1005.
Step 2: 2,5-Diamino-6-(5-phospho-D-ribosylamino)pyrimidin-4(3H)-one <=> 5-Amino-6-(5'-phosphoribosylamino)uracil. 2,5-Diamino-6-(5-phospho-D-ribosylamino)pyrimidin-4(3H)-one + H2O <=> 5-Amino-6-(5'-phosphoribosylamino)uracil + Ammonia (R03459, EC 3.5.4.26). Catalysed by diaminohydroxyphosphoribosylaminopyrimidine deaminase / 5-amino-6-(5-phosphoribosylamino)uracil reductase: GbCGDNIH4_5093.
Step 3: 5-Amino-6-(5'-phosphoribosylamino)uracil <=> 5-Amino-6-(5'-phospho-D-ribitylamino)uracil. 5-Amino-6-(5'-phospho-D-ribitylamino)uracil + NADP+ <=> 5-Amino-6-(5'-phosphoribosylamino)uracil + NADPH + H+ (R03458, EC 1.1.1.193). Catalysed by diaminohydroxyphosphoribosylaminopyrimidine deaminase / 5-amino-6-(5-phosphoribosylamino)uracil reductase: GbCGDNIH4_5093.
Step 4: 5-Amino-6-(5'-phospho-D-ribitylamino)uracil <=> 5-Amino-6-(1-D-ribitylamino)uracil. Reaction R07280. No gene is listed for this step.
Step 5: New starting compound: D-Ribulose 5-phosphate <=> L-3,4-Dihydroxybutan-2-one 4-phosphate. D-Ribulose 5-phosphate <=> L-3,4-Dihydroxybutan-2-one 4-phosphate + Formate (R07281, EC 4.1.99.12). Catalysed by 3,4-dihydroxy 2-butanone 4-phosphate synthase / GTP cyclohydrolase II: GbCGDNIH4_1005.
Step 6: 5-Amino-6-(1-D-ribitylamino)uracil + L-3,4-Dihydroxybutan-2-one 4-phosphate <=> 6,7-Dimethyl-8-(D-ribityl)lumazine. 5-Amino-6-(1-D-ribitylamino)uracil + L-3,4-Dihydroxybutan-2-one 4-phosphate <=> 6,7-Dimethyl-8-(D-ribityl)lumazine + 2 H2O + Orthophosphate (R04457, EC 2.5.1.78). Catalysed by 6,7-dimethyl-8-ribityllumazine synthase: GbCGDNIH4_1004.
Step 7: 6,7-Dimethyl-8-(D-ribityl)lumazine <=> Riboflavin. 2 6,7-Dimethyl-8-(D-ribityl)lumazine <=> Riboflavin + 5-Amino-6-(1-D-ribitylamino)uracil (R00066, EC 2.5.1.9). Catalysed by riboflavin synthase: GbCGDNIH4_7125.
Step 8: Riboflavin <=> FMN. ATP + Riboflavin <=> ADP + FMN (R00549, EC 2.7.1.26). Catalysed by riboflavin kinase / FMN adenylyltransferase: GbCGDNIH4_0467.
Step 9: FMN <=> FAD. ATP + FMN <=> Diphosphate + FAD (R00161, EC 2.7.7.2). Catalysed by riboflavin kinase / FMN adenylyltransferase: GbCGDNIH4_0467.

Reaction sequence 54:
Step 1: L-Methionine <=> S-Adenosyl-L-methionine. Orthophosphate + Diphosphate + S-Adenosyl-L-methionine <=> ATP + L-Methionine + H2O (R00177, EC 2.5.1.6). Catalysed by S-adenosylmethionine synthetase: GbCGDNIH4_2399.
Step 2: S-Adenosyl-L-methionine <=> S-Adenosylmethioninamine. S-Adenosyl-L-methionine + H+ <=> S-Adenosylmethioninamine + CO2 (R00178, EC 4.1.1.50). Catalysed by S-adenosylmethionine decarboxylase: GbCGDNIH4_1385.
Step 3: S-Adenosylmethioninamine <=> 5'-Methylthioadenosine. S-Adenosylmethioninamine + Putrescine <=> 5'-Methylthioadenosine + Spermidine (R01920, EC 2.5.1.16). Catalysed by spermidine synthase: GbCGDNIH4_1386.

The pathway described above: Metabolic pathways - Granulibacter bethesdensis CGDNIH4
KEGG pathway gbs01100
